AGORA2 Enterobacter aerogenes EA1509E: Others
Organism: Enterobacter aerogenes EA1509E
7 reactions and 14 genes.

reaction | equation | compartment | EC | gene rule | PMID
CHOLTMAL: Choline-TMA lyase | Choline -> Acetaldehyde + trimethylamine | cytosol | 4.3.99.4 | - | -
DHBS: 2,3-dihydroxybenzoate adenylate synthase | 2,3-Dihydroxybenzoate + ATP + H+ -> (2,3-Dihydroxybenzoyl)adenylate + Diphosphate | cytosol | 2.7.7.58 | EAEROS_RS12820 | -
MALDC: Malonate decarboxylase | Malonate + H+ -> Acetate + CO2 | cytosol | 4.1.1.89 | unknown gene and EAEROS_RS07880 and unknown gene and EAEROS_RS07860 and EAEROS_RS07870 and citX and EAEROS_RS07875 | -
PRODTHLOX: NADPH protein-disulfide oxidoreductase | NADP+ + Protein dithiol <-> H+ + NADPH + Protein disulfide | cytosol | - | EAEROS_RS17465 | -
TCBO: Tricarballylate oxidase | Ubiquinone-8 + Tricarballylate -> cis-Aconitate + Ubiquinol-8 | cytosol | - | (EAEROS_RS12425 or WP_015367700.1) and (WP_015367701.1 or EAEROS_RS12430) | -
TPRDPCOAS: triphosphoribosyl-dephospho-CoA synthase | ATP + Dephospho-CoA + H+ <-> Adenine + 2-(5-triphosphoribosyl)-3-dephospho-CoA | cytosol | - | EAEROS_RS26520 or upp | -
TRDOXOX: Peptide-methionine thioredoxin-disulfide S-oxidoreductase | H2O + Peptide-L-methionine + Oxidized thioredoxin <-> Peptide-L-methionine (R)-S-oxide + Reduced thioredoxin | cytosol | - | EAEROS_RS04830 | -